EMBL GEMs Aliivibrio salmonicida LFI1238: Aromatic Compounds Degradation, B Ketoadipate pathway
Organism: Aliivibrio salmonicida LFI1238
5 reactions and 1 gene.
The model file names no subsystems; reactions are grouped by the subsystem or pathway that their identifiers have in BiGG, VMH, KEGG or MetaCyc, so a group may be only a fragment of its pathway.

reaction | equation | compartment | EC | gene rule | PMID
Dehydroshikimate dehydratase | 3-Dehydroshikimate -> H2O + 3,4-Dihydroxybenzoate | cytosol | 4.2.1.118 | - | -
Protocatechuate 3 4 dioxygenase | O2 + 3,4-Dihydroxybenzoate -> 2 H+ + Cis,cis-Butadiene-1,2,4-tricarboxylate | cytosol | 1.13.11.3 | - | -
MUCCY kt | H+ + Cis,cis-Butadiene-1,2,4-tricarboxylate -> 4-Carboxymuconolactone | cytosol | 5.5.1.2 | - | -
4CMLCL kt | H+ + 4-Carboxymuconolactone -> CO2 + 5-Oxo-4,5-dihydrofuran-2-acetate | cytosol | 4.1.1.44 | - | -
3-oxoadipate enol-lactone hydrolase | H2O + 5-Oxo-4,5-dihydrofuran-2-acetate -> H+ + 3-Oxoadipate | cytosol | 3.1.1.24 | WP_012549688.1 | -